# Metabolic pathways - Acidithiobacillus sulfuriphilus (part 3 of 3)
KEGG pathway asuu01100
Organism: Acidithiobacillus sulfuriphilus (Prokaryotes > Bacteria > other Pseudomonadota > Acidithiobacillus)
Derived from the reference map by orthology, which does not show that the pathway is active here.
Only part of this genome's gene assignments is listed here.

[Further reactions]
  5-Amino-6-(5'-phosphoribosylamino)uracil <=> 5-Amino-6-(5'-phospho-D-ribitylamino)uracil. 5-Amino-6-(5'-phospho-D-ribitylamino)uracil + NADP+ <=> 5-Amino-6-(5'-phosphoribosylamino)uracil + NADPH + H+ (R03458, EC 1.1.1.193). Catalysed by diaminohydroxyphosphoribosylaminopyrimidine deaminase / 5-amino-6-(5-phosphoribosylamino)uracil reductase: ribD.
  D-Ribulose 5-phosphate <=> L-3,4-Dihydroxybutan-2-one 4-phosphate. D-Ribulose 5-phosphate <=> L-3,4-Dihydroxybutan-2-one 4-phosphate + Formate (R07281, EC 4.1.99.12). Catalysed by 3,4-dihydroxy 2-butanone 4-phosphate synthase / GTP cyclohydrolase II: ribB.
  5-Amino-6-(1-D-ribitylamino)uracil + L-3,4-Dihydroxybutan-2-one 4-phosphate <=> 6,7-Dimethyl-8-(D-ribityl)lumazine. 5-Amino-6-(1-D-ribitylamino)uracil + L-3,4-Dihydroxybutan-2-one 4-phosphate <=> 6,7-Dimethyl-8-(D-ribityl)lumazine + 2 H2O + Orthophosphate (R04457, EC 2.5.1.78). Catalysed by 6,7-dimethyl-8-ribityllumazine synthase: ribE (EC580_003795).
  L-Homocysteine <=> L-Methionine. 5-Methyltetrahydropteroyltri-L-glutamate + L-Homocysteine <=> Tetrahydropteroyltri-L-glutamate + L-Methionine (R04405, EC 2.1.1.14). Catalysed by 5-methyltetrahydropteroyltriglutamate--homocysteine methyltransferase: metE (EC580_001100).
  Glycine <=> Iminoglycine. Glycine + Oxygen <=> Iminoglycine + Hydrogen peroxide (R07463, EC 1.4.3.19). Catalysed by glycine oxidase: thiO (EC580_008385).
  Anthraniloyl-CoA <=> 2-Methylquinolin-4-ol. Anthraniloyl-CoA + 2 Malonyl-CoA <=> 2-Methylquinolin-4-ol + 3 CO2 + 3 CoA (R12049, EC 2.3.1.-). Catalysed by acyl carrier protein: acpP (EC580_008795).
  Indoleglycerol phosphate <=> Indole. Indoleglycerol phosphate <=> Indole + D-Glyceraldehyde 3-phosphate (R02340, EC 4.2.1.20). Catalysed by tryptophan synthase alpha chain: trpA.
  3-Methyl-2-oxobutanoic acid <=> 2-Dehydropantoate. 5,10-Methylenetetrahydrofolate + 3-Methyl-2-oxobutanoic acid + H2O <=> Tetrahydrofolate + 2-Dehydropantoate (R01226, EC 2.1.2.11). Catalysed by 3-methyl-2-oxobutanoate hydroxymethyltransferase: panB (EC580_005150).
  Pantetheine 4'-phosphate <=> Dephospho-CoA. ATP + Pantetheine 4'-phosphate <=> Diphosphate + Dephospho-CoA (R03035, EC 2.7.7.3). Catalysed by pantetheine-phosphate adenylyltransferase: coaD (EC580_010905).
  Nitrogen <=> Ammonia. 16 ATP + Nitrogen + 8 Reduced ferredoxin + 8 H+ + 16 H2O <=> 16 Orthophosphate + 16 ADP + 8 Oxidized ferredoxin + 2 Ammonia + Hydrogen (R05185, EC 1.18.6.1). Catalysed by nitrogenase molybdenum-iron protein alpha chain: nifD (EC580_013805); nitrogenase iron protein NifH: nifH (EC580_013800).
  Acetate <=> Acetyl-CoA. ATP + Acetate + CoA <=> AMP + Diphosphate + Acetyl-CoA (R00235, EC 6.2.1.1). Catalysed by acetyl-CoA synthetase: acs (EC580_006230).
  5,10-Methylenetetrahydrofolate <=> 5-Methyltetrahydrofolate. 5-Methyltetrahydrofolate + NAD+ <=> 5,10-Methylenetetrahydrofolate + NADH + H+ (R07168, EC 1.5.1.54). Catalysed by methylenetetrahydrofolate reductase (NADH): metF (EC580_011850).
  IMP <=> Inosine. IMP + H2O <=> Inosine + Orthophosphate (R01126, EC 3.1.3.5). Catalysed by 5'/3'-nucleotidase: surE (EC580_012070).
  AMP <=> Adenosine. AMP + H2O <=> Adenosine + Orthophosphate (R00183, EC 3.1.3.5). Catalysed by 5'/3'-nucleotidase: surE.
  Hypoxanthine <=> Xanthine. Hypoxanthine + NAD+ + H2O <=> Xanthine + NADH + H+ (R01768, EC 1.17.1.4). Catalysed by xanthine dehydrogenase YagT iron-sulfur-binding subunit: EC580_006595.
  Xanthine <=> Urate. Xanthine + NAD+ + H2O <=> Urate + NADH + H+ (R02103, EC 1.17.1.4). Catalysed by xanthine dehydrogenase YagT iron-sulfur-binding subunit: EC580_006595.
  Orotate + 5-Phospho-alpha-D-ribose 1-diphosphate <=> Orotidine 5'-phosphate. Orotidine 5'-phosphate + Diphosphate <=> Orotate + 5-Phospho-alpha-D-ribose 1-diphosphate (R01870, EC 2.4.2.10). Catalysed by orotate phosphoribosyltransferase: pyrE (EC580_009455).
  Orotidine 5'-phosphate <=> UMP. Orotidine 5'-phosphate <=> UMP + CO2 (R00965, EC 4.1.1.23). Catalysed by orotidine-5'-phosphate decarboxylase: pyrF (EC580_009460).
  L-Threonine <=> 2-Oxobutanoate. L-Threonine <=> 2-Oxobutanoate + Ammonia (R00996, EC 4.3.1.19). Catalysed by threonine dehydratase: ilvA (EC580_008655).
  L-Serine <=> O-Acetyl-L-serine. L-Serine + Acetyl-CoA <=> O-Acetyl-L-serine + CoA (R00586, EC 2.3.1.30). Catalysed by serine O-acetyltransferase: cysE (EC580_004935), cysE (EC580_013505).
  L-Tyrosine <=> 3-(4-Hydroxyphenyl)pyruvate. L-Tyrosine + 2-Oxoglutarate <=> 3-(4-Hydroxyphenyl)pyruvate + L-Glutamate (R00734, EC 2.6.1.9). Catalysed by histidinol-phosphate aminotransferase: hisC.
  (R)-Pantoate + beta-Alanine <=> Pantothenate. ATP + (R)-Pantoate + beta-Alanine <=> AMP + Diphosphate + Pantothenate (R02473, EC 6.3.2.1). Catalysed by pantoate--beta-alanine ligase: panC (EC580_005145).
  O-Phospho-L-homoserine <=> L-Threonine. O-Phospho-L-homoserine + H2O <=> L-Threonine + Orthophosphate (R01466, EC 4.2.3.1). Catalysed by threonine synthase: thrC (EC580_012040).
  GTP <=> (8S)-3',8-Cyclo-7,8-dihydroguanosine 5'-triphosphate. GTP + S-Adenosyl-L-methionine + Reduced acceptor <=> (8S)-3',8-Cyclo-7,8-dihydroguanosine 5'-triphosphate + 5'-Deoxyadenosine + L-Methionine + Acceptor (R09394, EC 4.1.99.22). Catalysed by GTP 3',8-cyclase: moaA (EC580_004210).
  (8S)-3',8-Cyclo-7,8-dihydroguanosine 5'-triphosphate <=> Precursor Z. (8S)-3',8-Cyclo-7,8-dihydroguanosine 5'-triphosphate + H2O <=> Precursor Z + Diphosphate (R11372, EC 4.6.1.17). Catalysed by cyclic pyranopterin monophosphate synthase: moaC (EC580_004185).
  Molybdopterin <=> Adenylated molybdopterin. ATP + Molybdopterin <=> Diphosphate + Adenylated molybdopterin (R09726, EC 2.7.7.75). Catalysed by molybdopterin adenylyltransferase: moaB (EC580_000125).
  L-Serine <=> Pyruvate. L-Serine <=> Pyruvate + Ammonia (R00220, EC 4.3.1.19). Catalysed by threonine dehydratase: ilvA.
  8-Amino-7-(carboxyamino)nonanoate <=> Dethiobiotin. 8-Amino-7-(carboxyamino)nonanoate + ATP <=> Dethiobiotin + ADP + Orthophosphate (R12934, EC 6.3.3.3). Catalysed by dethiobiotin synthetase: bioD.
  GDP-mannose <=> GDP-4-dehydro-6-deoxy-D-mannose. GDP-mannose <=> GDP-4-dehydro-6-deoxy-D-mannose + H2O (R00888, EC 4.2.1.47). Catalysed by GDPmannose 4,6-dehydratase: gmd (EC580_011475).
  Sulfate <=> Adenylyl sulfate. ATP + Sulfate <=> Diphosphate + Adenylyl sulfate (R00529, EC 2.7.7.4). Catalysed by sulfate adenylyltransferase: sat (EC580_006320), sat (EC580_008980).
  [Protein]-S8-aminomethyldihydrolipoyllysine + Tetrahydrofolate <=> Dihydrolipoylprotein + 5,10-Methylenetetrahydrofolate + Ammonia (R04125, EC 2.1.2.10). Catalysed by glycine cleavage system T protein (aminomethyltransferase): gcvT.
  UDP-alpha-D-galactose <=> UDP-glucose. UDP-glucose <=> UDP-alpha-D-galactose (R00291, EC 5.1.3.2). Catalysed by UDP-glucose 4-epimerase: EC580_003165, galE (EC580_008955).
  (S)-1-Pyrroline-5-carboxylate <=> L-Proline. L-Proline + NAD+ <=> (S)-1-Pyrroline-5-carboxylate + NADH + H+ (R01248, EC 1.5.1.2). Catalysed by pyrroline-5-carboxylate reductase: proC.
  GMP <=> Guanosine. GMP + H2O <=> Guanosine + Orthophosphate (R01227, EC 3.1.3.5). Catalysed by 5'/3'-nucleotidase: surE.
  4-Amino-5-hydroxymethyl-2-methylpyrimidine diphosphate + 4-Methyl-5-(2-phosphooxyethyl)thiazole <=> Thiamin monophosphate. 4-Amino-5-hydroxymethyl-2-methylpyrimidine diphosphate + 4-Methyl-5-(2-phosphooxyethyl)thiazole <=> Diphosphate + Thiamin monophosphate (R03223, EC 2.5.1.3). Catalysed by thiamine-phosphate pyrophosphorylase: thiE.
  Chorismate <=> Prephenate (R01715, EC 5.4.99.5). Catalysed by chorismate mutase / prephenate dehydratase: pheA (EC580_009510).
  Prephenate <=> Phenylpyruvate. Prephenate <=> Phenylpyruvate + H2O + CO2 (R01373, EC 4.2.1.51). Catalysed by chorismate mutase / prephenate dehydratase: pheA.
  Phenylpyruvate <=> L-Phenylalanine. L-Phenylalanine + 2-Oxoglutarate <=> Phenylpyruvate + L-Glutamate (R00694, EC 2.6.1.9). Catalysed by histidinol-phosphate aminotransferase: hisC.
  L-Arogenate <=> L-Phenylalanine. L-Arogenate <=> L-Phenylalanine + H2O + CO2 (R00691, EC 4.2.1.51). Catalysed by chorismate mutase / prephenate dehydratase: pheA.
  N-Acylsphingosine <=> Glucosylceramide. UDP-glucose + N-Acylsphingosine <=> UDP + Glucosylceramide (R01497, EC 2.4.1.80). Catalysed by ceramide glucosyltransferase: hpnI (EC580_007660).
  Nitrate <=> Nitrite. Nitrate + Hydroquinone <=> Nitrite + Quinone + H2O (R09497, EC 1.7.5.1). Catalysed by nitrate reductase / nitrite oxidoreductase, beta subunit: narH; nitrate reductase gamma subunit: narI.
  Starch <=> D-Glucose 1-phosphate. Starch + Orthophosphate <=> Amylose + D-Glucose 1-phosphate (R02111, EC 2.4.1.1). Catalysed by glycogen phosphorylase: glgP (EC580_010265).
  Ubiquinone + NADH + H+ => Ubiquinol + NAD+. Ubiquinone + NADH + H+ + 4 H+ <=> Ubiquinol + NAD+ + 4 H+ (R11945, EC 7.1.1.2). Catalysed by NADH-quinone oxidoreductase subunit A: EC580_010780; NADH-quinone oxidoreductase subunit C: EC580_010770; NADH-quinone oxidoreductase subunit E: nuoE (EC580_010760); NADH-quinone oxidoreductase subunit F: nuoF (EC580_010755); NADH-quinone oxidoreductase subunit H: nuoH (EC580_010745); NADH-quinone oxidoreductase subunit I: nuoI (EC580_010740); NADH-quinone oxidoreductase subunit K: nuoK (EC580_010730); NADH-quinone oxidoreductase subunit L: nuoL (EC580_010725); NADH-quinone oxidoreductase subunit M: EC580_010720; NADH-quinone oxidoreductase subunit N: nuoN (EC580_010715).
  Thiosulfate <=> Sulfate. Thiosulfate + 5 H2O + 8 Ferricytochrome c <=> 2 Sulfate + 8 Ferrocytochrome c + 10 H+ (R10151). Catalysed by L-cysteine S-thiosulfotransferase: soxA (EC580_004150); L-cysteine S-thiosulfotransferase: soxX (EC580_004165); S-sulfosulfanyl-L-cysteine sulfohydrolase: soxB (EC580_004140); sulfur-oxidizing protein SoxY: soxY (EC580_004160); sulfur-oxidizing protein SoxZ: soxZ (EC580_004155).
  Malonyl-[acyl-carrier protein] + Hexadecanoyl-[acp] <=> 3-Oxostearoyl-[acp]. Hexadecanoyl-[acp] + Malonyl-[acyl-carrier protein] <=> 3-Oxostearoyl-[acp] + Acyl-carrier protein + CO2 (R07762, EC 2.3.1.179). Catalysed by 3-oxoacyl-[acyl-carrier-protein] synthase II: fabF.
  Octanoic acid <=> [Lipoyl-carrier protein E2]-N6-octanoyl-L-lysine. ATP + Octanoic acid + Lipoyl-carrier protein E2 <=> [Lipoyl-carrier protein E2]-N6-octanoyl-L-lysine + AMP + Diphosphate (R12429, EC 6.3.1.20). Catalysed by lipoate---protein ligase: EC580_004305.
  CoA <=> Acyl-carrier protein. CoA + Apo-[acyl-carrier protein] <=> Adenosine 3',5'-bisphosphate + Acyl-carrier protein (R01625, EC 2.7.8.7). Catalysed by holo-[acyl-carrier protein] synthase: acpS (EC580_006035).
  L-Glutamate <=> L-Glutamine. L-Glutamine + H2O <=> L-Glutamate + Ammonia (R00256, EC 6.3.5.5). Catalysed by carbamoyl-phosphate synthase large subunit: carB; carbamoyl-phosphate synthase small subunit: carA.
  L-Glutamate <=> D-Glutamate (R00260, EC 5.1.1.3). Catalysed by glutamate racemase: murI (EC580_010400).
  2-Oxoglutarate <=> L-Glutamate. 2 L-Glutamate + NADP+ <=> L-Glutamine + 2-Oxoglutarate + NADPH + H+ (R00114, EC 1.4.1.13). Catalysed by glutamate synthase (NADPH) large chain: gltB.
  Acetate <=> Acetyl adenylate. ATP + Acetate <=> Diphosphate + Acetyl adenylate (R00316, EC 6.2.1.1). Catalysed by acetyl-CoA synthetase: acs.
  Acetyl adenylate <=> Acetyl-CoA. Acetyl adenylate + CoA <=> AMP + Acetyl-CoA (R00236, EC 6.2.1.1). Catalysed by acetyl-CoA synthetase: acs.
  alpha-D-Ribose 1,2-cyclic phosphate 5-phosphate <=> D-Ribose 1,5-bisphosphate. alpha-D-Ribose 1,2-cyclic phosphate 5-phosphate + H2O <=> D-Ribose 1,5-bisphosphate (R10205, EC 3.1.4.55). Catalysed by phosphoribosyl 1,2-cyclic phosphate phosphodiesterase: EC580_006130.
  Pyruvate <=> Acetyl-CoA. Pyruvate + CoA + NAD+ <=> Acetyl-CoA + CO2 + NADH + H+ (R00209, EC 1.2.1.104). Catalysed by pyruvate dehydrogenase E2 component (dihydrolipoyllysine-residue acetyltransferase): EC580_006285.
  Itaconate <=> Itaconyl-CoA. ATP + Itaconate + CoA <=> ADP + Orthophosphate + Itaconyl-CoA (R02404, EC 6.2.1.5). Catalysed by succinyl-CoA synthetase alpha subunit: sucD; succinyl-CoA synthetase beta subunit: sucC.
  GTP <=> Guanosine 3'-diphosphate 5'-triphosphate. ATP + GTP <=> AMP + Guanosine 3'-diphosphate 5'-triphosphate (R00429, EC 2.7.6.5). Catalysed by GTP diphosphokinase / guanosine-3',5'-bis(diphosphate) 3'-diphosphatase: EC580_011295.
  Guanosine 3',5'-bis(diphosphate) <=> GDP. Guanosine 3',5'-bis(diphosphate) + H2O <=> GDP + Diphosphate (R00336, EC 3.1.7.2). Catalysed by GTP diphosphokinase / guanosine-3',5'-bis(diphosphate) 3'-diphosphatase: EC580_011295.
  Xanthosine 5'-phosphate <=> Xanthosine. Xanthosine 5'-phosphate + H2O <=> Xanthosine + Orthophosphate (R02719, EC 3.1.3.5). Catalysed by 5'/3'-nucleotidase: surE.
  dGTP <=> dGMP. dGTP + H2O <=> dGMP + Diphosphate (R01855, EC 3.6.1.-). Catalysed by XTP/dITP diphosphohydrolase: rdgB (EC580_001045).
  Deoxyguanosine <=> dGMP. ATP + Deoxyguanosine <=> ADP + dGMP (R01967, EC 2.7.1.113). Catalysed by deoxyguanosine kinase: EC580_005155.
  Deoxyguanosine <=> dGMP. dGMP + H2O <=> Deoxyguanosine + Orthophosphate (R01968, EC 3.1.3.5). Catalysed by 5'/3'-nucleotidase: surE.
  Tetrahydrofolate <=> 10-Formyltetrahydrofolate. 10-Formyltetrahydrofolate + H2O <=> Formate + Tetrahydrofolate (R00944, EC 3.5.1.10). Catalysed by formyltetrahydrofolate deformylase: purU (EC580_004540).
  Tetrahydrofolate <=> 10-Formyltetrahydrofolate. L-Methionyl-tRNA + 10-Formyltetrahydrofolate <=> Tetrahydrofolate + N-Formylmethionyl-tRNA (R03940, EC 2.1.2.9). Catalysed by methionyl-tRNA formyltransferase: fmt (EC580_000090).
  Tetrahydrofolate <=> 5,10-Methenyltetrahydrofolate. 5'-Phosphoribosylglycinamide + 5,10-Methenyltetrahydrofolate + H2O <=> 5'-Phosphoribosyl-N-formylglycinamide + Tetrahydrofolate (R04326, EC 2.1.2.2). Catalysed by phosphoribosylglycinamide formyltransferase 1: purN.
  dAMP <=> Deoxyadenosine. dAMP + H2O <=> Deoxyadenosine + Orthophosphate (R02088, EC 3.1.3.5). Catalysed by 5'/3'-nucleotidase: surE.
  Dimethylallyl diphosphate <=> tRNA containing 6-isopentenyladenosine. Dimethylallyl diphosphate + tRNA adenine <=> Diphosphate + tRNA containing 6-isopentenyladenosine (R01122, EC 2.5.1.75). Catalysed by tRNA dimethylallyltransferase: miaA (EC580_007250).
  D-Fructose 1-phosphate <=> D-Fructose 1,6-bisphosphate. ATP + D-Fructose 1-phosphate <=> ADP + D-Fructose 1,6-bisphosphate (R13203, EC 2.7.1.56). Catalysed by 1-phosphofructokinase: EC580_006270.
  CMP <=> Cytidine. CMP + H2O <=> Cytidine + Orthophosphate (R00511, EC 3.1.3.5). Catalysed by 5'/3'-nucleotidase: surE.
  CDP <=> CMP. ATP + CMP <=> ADP + CDP (R00512, EC 2.7.4.25). Catalysed by CMP/dCMP kinase: cmk (EC580_009485).
  dCTP <=> dUTP. dCTP + H2O <=> dUTP + Ammonia (R02325, EC 3.5.4.13). Catalysed by dCTP deaminase: dcd (EC580_010125).
  dUDP <=> dUMP. ATP + dUMP <=> ADP + dUDP (R02098, EC 2.7.4.9). Catalysed by dTMP kinase: tmk.
  L-Serine <=> 5,10-Methylenetetrahydromethanopterin. L-Serine + 5,6,7,8-Tetrahydromethanopterin <=> 5,10-Methylenetetrahydromethanopterin + Glycine + H2O (R09099, EC 2.1.2.1). Catalysed by glycine hydroxymethyltransferase: glyA.
  Chitobiose <=> N-Acetyl-D-glucosamine. Chitobiose + H2O <=> 2 N-Acetyl-D-glucosamine (R00022, EC 3.2.1.52). Catalysed by beta-N-acetylhexosaminidase: nagZ (EC580_010310).
  Uroporphyrinogen I <=> Coproporphyrinogen I. Uroporphyrinogen I <=> Coproporphyrinogen I + 4 CO2 (R04972, EC 4.1.1.37). Catalysed by uroporphyrinogen decarboxylase: hemE.
  Hydroxyproline <=> L-1-Pyrroline-3-hydroxy-5-carboxylate. Hydroxyproline + NAD+ <=> L-1-Pyrroline-3-hydroxy-5-carboxylate + NADH + H+ (R03291, EC 1.5.1.2). Catalysed by pyrroline-5-carboxylate reductase: proC.
  Hydroxyproline <=> L-1-Pyrroline-3-hydroxy-5-carboxylate. Hydroxyproline + NADP+ <=> L-1-Pyrroline-3-hydroxy-5-carboxylate + NADPH + H+ (R03293, EC 1.5.1.2). Catalysed by pyrroline-5-carboxylate reductase: proC.
  UMP <=> Uridine. UMP + H2O <=> Uridine + Orthophosphate (R00963, EC 3.1.3.5). Catalysed by 5'/3'-nucleotidase: surE.
  UMP <=> Uracil. UMP + Diphosphate <=> Uracil + 5-Phospho-alpha-D-ribose 1-diphosphate (R00966, EC 2.4.2.9). Catalysed by pyrimidine operon attenuation protein / uracil phosphoribosyltransferase: pyrR (EC580_001445).
  Menaquinone <=> Menaquinol. Menaquinone + H+ + NADH <=> Menaquinol + NAD+ (R02964, EC 1.6.5.2). Catalysed by NAD(P)H dehydrogenase (quinone): wrbA (EC580_005570).
  2-Polyprenyl-3-methyl-6-methoxy-1,4-benzoquinone <=> 2-Polyprenyl-3-methyl-5-hydroxy-6-methoxy-1,4-benzoquinone. 2-Polyprenyl-3-methyl-6-methoxy-1,4-benzoquinone + Reduced acceptor + Oxygen <=> 2-Polyprenyl-3-methyl-5-hydroxy-6-methoxy-1,4-benzoquinone + Acceptor + H2O (R08775, EC 1.14.13.-). Catalysed by 3-demethoxyubiquinol 3-hydroxylase: EC580_007785.
  UDP-N-acetylmuramoyl-L-alanyl-gamma-D-glutamyl-meso-2,6-diaminopimelate <=> UDP-N-acetylmuramoyl-L-alanyl-D-glutamyl-6-carboxy-L-lysyl-D-alanyl-D-alanine. ATP + UDP-N-acetylmuramoyl-L-alanyl-gamma-D-glutamyl-meso-2,6-diaminopimelate + D-Alanyl-D-alanine <=> ADP + Orthophosphate + UDP-N-acetylmuramoyl-L-alanyl-D-glutamyl-6-carboxy-L-lysyl-D-alanyl-D-alanine (R04617, EC 6.3.2.10). Catalysed by UDP-N-acetylmuramoyl-tripeptide--D-alanyl-D-alanine ligase: murF (EC580_012265).
  UDP-N-acetylmuramoyl-L-alanyl-D-glutamyl-6-carboxy-L-lysyl-D-alanyl-D-alanine <=> Undecaprenyl-diphospho-N-acetylmuramoyl-L-alanyl-D-glutamyl-meso-2,6-diaminopimeloyl-D-alanyl-D-alanine. UDP-N-acetylmuramoyl-L-alanyl-D-glutamyl-6-carboxy-L-lysyl-D-alanyl-D-alanine + di-trans,poly-cis-Undecaprenyl phosphate <=> UMP + Undecaprenyl-diphospho-N-acetylmuramoyl-L-alanyl-D-glutamyl-meso-2,6-diaminopimeloyl-D-alanyl-D-alanine (R05630, EC 2.7.8.13). Catalysed by phospho-N-acetylmuramoyl-pentapeptide-transferase: mraY (EC580_012260).
  Undecaprenyl-diphospho-N-acetylmuramoyl-L-alanyl-D-glutamyl-meso-2,6-diaminopimeloyl-D-alanyl-D-alanine <=> Undecaprenyl-diphospho-N-acetylmuramoyl-(N-acetylglucosamine)-L-alanyl-D-glutamyl-meso-2,6-diaminopimeloyl-D-alanyl-D-alanine. Undecaprenyl-diphospho-N-acetylmuramoyl-L-alanyl-D-glutamyl-meso-2,6-diaminopimeloyl-D-alanyl-D-alanine + UDP-N-acetyl-alpha-D-glucosamine <=> Undecaprenyl-diphospho-N-acetylmuramoyl-(N-acetylglucosamine)-L-alanyl-D-glutamyl-meso-2,6-diaminopimeloyl-D-alanyl-D-alanine + UDP (R05032, EC 2.4.1.227). Catalysed by UDP-N-acetylglucosamine--N-acetylmuramyl-(pentapeptide) pyrophosphoryl-undecaprenol N-acetylglucosamine transferase: murG (EC580_012245).
  Nicotinate D-ribonucleotide <=> Nicotinate D-ribonucleoside. Nicotinate D-ribonucleotide + H2O <=> Nicotinate D-ribonucleoside + Orthophosphate (R03346, EC 3.1.3.5). Catalysed by 5'/3'-nucleotidase: surE.
  dGDP <=> dGMP. ATP + dGMP <=> ADP + dGDP (R02090, EC 2.7.4.8). Catalysed by guanylate kinase: gmk.
  dCDP <=> dCMP. ATP + dCMP <=> ADP + dCDP (R01665, EC 2.7.4.25). Catalysed by CMP/dCMP kinase: cmk.
  L-Alanine <=> Pyruvate. L-Alanine + NAD+ + H2O <=> Pyruvate + Ammonia + NADH + H+ (R00396, EC 1.4.1.1). Catalysed by alanine dehydrogenase: ald (EC580_004735), ald (EC580_013465).
  L-Alanine <=> D-Alanine (R00401, EC 5.1.1.1). Catalysed by alanine racemase: alr (EC580_010280).
  Indole <=> L-Tryptophan. L-Serine + Indole <=> L-Tryptophan + H2O (R00674, EC 4.2.1.20). Catalysed by tryptophan synthase alpha chain: trpA.
  Pyridoxal phosphate <=> Pyridoxamine phosphate. Pyridoxamine phosphate + H2O + Oxygen <=> Pyridoxal phosphate + Ammonia + Hydrogen peroxide (R00277, EC 1.4.3.5). Catalysed by pyridoxamine 5'-phosphate oxidase: pdxH.
  Thymidine <=> dTMP. dTMP + H2O <=> Thymidine + Orthophosphate (R01569, EC 3.1.3.5). Catalysed by 5'/3'-nucleotidase: surE.
  7,8-Diaminononanoate <=> 8-Amino-7-(carboxyamino)nonanoate. 7,8-Diaminononanoate + CO2 <=> 8-Amino-7-(carboxyamino)nonanoate (R12933, EC 6.3.3.3). Catalysed by dethiobiotin synthetase: bioD.
  Urea-1-carboxylate <=> CO2. Urea-1-carboxylate + H2O <=> 2 CO2 + 2 Ammonia (R00005, EC 3.5.1.54). Catalysed by allophanate hydrolase: atzF (EC580_004780).
  O-Acetyl-L-serine <=> S-Sulfo-L-cysteine. O-Acetyl-L-serine + Thiosulfate <=> S-Sulfo-L-cysteine + Acetate (R03132, EC 2.5.1.144). Catalysed by S-sulfo-L-cysteine synthase (O-acetyl-L-serine-dependent): cysM (EC580_010345).
  S-Formylglutathione <=> Formate. S-Formylglutathione + H2O <=> Formate + Glutathione (R00527, EC 3.1.2.12). Catalysed by S-formylglutathione hydrolase: fghA (EC580_003760).
  Propanoate <=> Propanoyl-CoA. ATP + Propanoate + CoA <=> AMP + Diphosphate + Propanoyl-CoA (R00925, EC 6.2.1.1). Catalysed by acetyl-CoA synthetase: acs.
  N-Carbamoylputrescine <=> Putrescine. N-Carbamoylputrescine + H2O <=> Putrescine + CO2 + Ammonia (R01152, EC 3.5.1.53). Catalysed by N-carbamoylputrescine amidase: aguB (EC580_004380).
  CDP-diacylglycerol <=> Phosphatidylglycerophosphate. CDP-diacylglycerol + sn-Glycerol 3-phosphate <=> CMP + Phosphatidylglycerophosphate (R01801, EC 2.7.8.5). Catalysed by CDP-diacylglycerol---glycerol-3-phosphate 3-phosphatidyltransferase: pgsA (EC580_005450).
  D-Glucose 6-phosphate <=> D-Fructose 6-phosphate (R00771, EC 5.3.1.9). Catalysed by glucose-6-phosphate isomerase: pgi.
  Cys-Gly <=> Glycine + L-Cysteine. Cys-Gly + H2O <=> L-Cysteine + Glycine (R00899, EC 3.4.11.2). Catalysed by aminopeptidase N: pepN (EC580_008885).
  R-S-Cysteinylglycine <=> S-Substituted L-cysteine. R-S-Cysteinylglycine + H2O <=> S-Substituted L-cysteine + Glycine (R04951, EC 3.4.11.2). Catalysed by aminopeptidase N: pepN.
  Glutathione disulfide <=> Glutathione. 2 Glutathione + NADP+ <=> Glutathione disulfide + NADPH + H+ (R00115, EC 1.8.1.7). Catalysed by glutathione reductase (NADPH): gorA (EC580_010060).
  ITP <=> IMP. ITP + H2O <=> IMP + Diphosphate (R00720, EC 3.6.1.66). Catalysed by XTP/dITP diphosphohydrolase: rdgB.
  ITP <=> IDP. ATP + IDP <=> ADP + ITP (R00722, EC 2.7.4.6). Catalysed by nucleoside-diphosphate kinase: ndk.
  Deoxycytidine <=> dCMP. dCMP + H2O <=> Deoxycytidine + Orthophosphate (R01664, EC 3.1.3.5). Catalysed by 5'/3'-nucleotidase: surE.
  Pyridoxal <=> Pyridoxamine. Pyridoxamine + H2O + Oxygen <=> Pyridoxal + Ammonia + Hydrogen peroxide (R01710, EC 1.4.3.5). Catalysed by pyridoxamine 5'-phosphate oxidase: pdxH.
  Pyridoxal <=> Pyridoxine. Pyridoxine + Oxygen <=> Pyridoxal + Hydrogen peroxide (R01711, EC 1.4.3.5). Catalysed by pyridoxamine 5'-phosphate oxidase: pdxH.
  (R)-S-Lactoylglutathione <=> (R)-Lactate. (R)-S-Lactoylglutathione + H2O <=> Glutathione + (R)-Lactate (R01736, EC 3.1.2.6). Catalysed by hydroxyacylglutathione hydrolase: gloB (EC580_009850).
  Nicotinamide-beta-riboside <=> Nicotinamide D-ribonucleotide. Nicotinamide D-ribonucleotide + H2O <=> Nicotinamide-beta-riboside + Orthophosphate (R02323, EC 3.1.3.5). Catalysed by 5'/3'-nucleotidase: surE.
  Nicotinamide D-ribonucleotide <=> NAD+. ATP + Nicotinamide D-ribonucleotide <=> Diphosphate + NAD+ (R00137, EC 2.7.7.18). Catalysed by nicotinate-nucleotide adenylyltransferase: nadD.
  Deoxyuridine <=> dUMP. dUMP + H2O <=> Deoxyuridine + Orthophosphate (R02102, EC 3.1.3.5). Catalysed by 5'/3'-nucleotidase: surE.
  (R)-S-Lactoylglutathione <=> Methylglyoxal. (R)-S-Lactoylglutathione <=> Glutathione + Methylglyoxal (R02530, EC 4.4.1.5). Catalysed by lactoylglutathione lyase: gloA (EC580_009830).
  beta-D-Fructose 6-phosphate <=> alpha-D-Glucose 6-phosphate. alpha-D-Glucose 6-phosphate <=> beta-D-Fructose 6-phosphate (R02740, EC 5.3.1.9). Catalysed by glucose-6-phosphate isomerase: pgi.
  UDP-N-acetylmuramoyl-L-alanine <=> UDP-N-acetylmuramoyl-L-alanyl-D-glutamate. ATP + UDP-N-acetylmuramoyl-L-alanine + D-Glutamate <=> ADP + Orthophosphate + UDP-N-acetylmuramoyl-L-alanyl-D-glutamate (R02783, EC 6.3.2.9). Catalysed by UDP-N-acetylmuramoylalanine--D-glutamate ligase: murD (EC580_012255).
  UDP-N-acetylmuramoyl-L-alanyl-gamma-D-glutamyl-L-lysine <=> UDPMurNAc(oyl-L-Ala-D-gamma-Glu-L-Lys-D-Ala-D-Ala). ATP + UDP-N-acetylmuramoyl-L-alanyl-gamma-D-glutamyl-L-lysine + D-Alanyl-D-alanine <=> ADP + Orthophosphate + UDPMurNAc(oyl-L-Ala-D-gamma-Glu-L-Lys-D-Ala-D-Ala) (R04573, EC 6.3.2.10). Catalysed by UDP-N-acetylmuramoyl-tripeptide--D-alanyl-D-alanine ligase: murF.
  UDPMurNAc(oyl-L-Ala-D-gamma-Glu-L-Lys-D-Ala-D-Ala) <=> MurAc(oyl-L-Ala-D-gamma-Glu-L-Lys-D-Ala-D-Ala)-diphospho-undecaprenol. UDPMurNAc(oyl-L-Ala-D-gamma-Glu-L-Lys-D-Ala-D-Ala) + di-trans,poly-cis-Undecaprenyl phosphate <=> UMP + MurAc(oyl-L-Ala-D-gamma-Glu-L-Lys-D-Ala-D-Ala)-diphospho-undecaprenol (R05629, EC 2.7.8.13). Catalysed by phospho-N-acetylmuramoyl-pentapeptide-transferase: mraY.
  MurAc(oyl-L-Ala-D-gamma-Glu-L-Lys-D-Ala-D-Ala)-diphospho-undecaprenol <=> Undecaprenyl-diphospho-N-acetylmuramoyl-(N-acetylglucosamine)-L-alanyl-gamma-D-glutamyl-L-lysyl-D-alanyl-D-alanine. MurAc(oyl-L-Ala-D-gamma-Glu-L-Lys-D-Ala-D-Ala)-diphospho-undecaprenol + UDP-N-acetyl-alpha-D-glucosamine <=> Undecaprenyl-diphospho-N-acetylmuramoyl-(N-acetylglucosamine)-L-alanyl-gamma-D-glutamyl-L-lysyl-D-alanyl-D-alanine + UDP (R05662, EC 2.4.1.227). Catalysed by UDP-N-acetylglucosamine--N-acetylmuramyl-(pentapeptide) pyrophosphoryl-undecaprenol N-acetylglucosamine transferase: murG.
  XTP <=> Xanthosine 5'-phosphate. XTP + H2O <=> Xanthosine 5'-phosphate + Diphosphate (R02720, EC 3.6.1.66). Catalysed by XTP/dITP diphosphohydrolase: rdgB.
  3'-AMP <=> Adenosine. 3'-AMP + H2O <=> Adenosine + Orthophosphate (R01562, EC 3.1.3.6). Catalysed by 5'/3'-nucleotidase: surE.
  3'-UMP <=> Uridine. 3'-UMP + H2O <=> Uridine + Orthophosphate (R01877, EC 3.1.3.6). Catalysed by 5'/3'-nucleotidase: surE.
  Cyanate <=> Carbamate. Cyanate + H+ + HCO3- <=> CO2 + Carbamate (R03546, EC 4.2.1.104). Catalysed by cyanate lyase: cynS (EC580_011925).
  Carbamate <=> Carbamoyl phosphate. ATP + Carbamate <=> ADP + Carbamoyl phosphate (R01395, EC 6.3.5.5). Catalysed by carbamoyl-phosphate synthase large subunit: carB; carbamoyl-phosphate synthase small subunit: carA.
  Phylloquinone <=> Phylloquinol. Phylloquinone + NADH + H+ <=> Phylloquinol + NAD+ (R03816, EC 1.6.5.2). Catalysed by NAD(P)H dehydrogenase (quinone): wrbA.
  Glutaminyl-tRNA <=> L-Glutamyl-tRNA(Gln). Glutaminyl-tRNA + L-Glutamate + Orthophosphate + ADP <=> L-Glutamyl-tRNA(Gln) + L-Glutamine + ATP + H2O (R03905, EC 6.3.5.7). Catalysed by aspartyl-tRNA(Asn)/glutamyl-tRNA(Gln) amidotransferase subunit B: gatB (EC580_007605); aspartyl-tRNA(Asn)/glutamyl-tRNA(Gln) amidotransferase subunit C: gatC (EC580_007615).
  3'-CMP <=> Cytidine. 3'-CMP + H2O <=> Cytidine + Orthophosphate (R02370, EC 3.1.3.6). Catalysed by 5'/3'-nucleotidase: surE.
  Selenohomocysteine <=> L-Selenomethionine. Selenohomocysteine + 5-Methyltetrahydropteroyltri-L-glutamate <=> L-Selenomethionine + Tetrahydropteroyltri-L-glutamate (R09365, EC 2.1.1.14). Catalysed by 5-methyltetrahydropteroyltriglutamate--homocysteine methyltransferase: metE.
  Guanosine 3'-phosphate <=> Guanosine. Guanosine 3'-phosphate + H2O <=> Guanosine + Orthophosphate (R02148, EC 3.1.3.6). Catalysed by 5'/3'-nucleotidase: surE.
  (R)-Lipoate <=> Lipoyl-AMP. ATP + (R)-Lipoate <=> Diphosphate + Lipoyl-AMP (R07770, EC 6.3.1.20). Catalysed by lipoate---protein ligase: EC580_004305.
  (S)-2-Aminobutanoate <=> gamma-L-Glutamyl-L-2-aminobutyrate. ATP + L-Glutamate + (S)-2-Aminobutanoate <=> ADP + Orthophosphate + gamma-L-Glutamyl-L-2-aminobutyrate (R10993, EC 6.3.2.2). Catalysed by glutamate---cysteine ligase: gshA.
  gamma-L-Glutamyl-L-2-aminobutyrate <=> Ophthalmate. ATP + gamma-L-Glutamyl-L-2-aminobutyrate + Glycine <=> ADP + Orthophosphate + Ophthalmate (R10994, EC 6.3.2.3). Catalysed by glutathione synthase: gshB.
  (R)-Lipoate <=> Enzyme N6-(lipoyl)lysine. ATP + (R)-Lipoate + [Lipoyl-carrier protein]-L-lysine <=> Protein N6-(lipoyl)lysine + AMP + Diphosphate (R11143, EC 6.3.1.20). Catalysed by lipoate---protein ligase: EC580_004305.
  Acyl-[acyl-carrier protein] <=> Acyl phosphate. Acyl-[acyl-carrier protein] + Orthophosphate <=> Acyl phosphate + Acyl-carrier protein (R12240, EC 2.3.1.274). Catalysed by phosphate acyltransferase: plsX (EC580_008815).
  (R)-Lipoate <=> Lipoylprotein. ATP + (R)-Lipoate + Glycine cleavage system H <=> Lipoylprotein + AMP + Diphosphate (R12433, EC 6.3.1.20). Catalysed by lipoate---protein ligase: EC580_004305.
  Dihydrolipoate <=> Dihydrolipoyl-AMP. ATP + Dihydrolipoate <=> Dihydrolipoyl-AMP + Diphosphate (R12434). Catalysed by lipoate---protein ligase: EC580_004305.
  Acyl-[acyl-carrier protein] + Malonyl-[acyl-carrier protein] <=> 3-Oxoacyl-[acyl-carrier protein] + CO2 + Acyl-carrier protein (R02768, EC 2.3.1.179). Catalysed by 3-oxoacyl-[acyl-carrier-protein] synthase II: fabF.

[Other genes on the map]
  atpD (EC580_000275): F-type H+/Na+-transporting ATPase subunit beta [K02112; EC 7.1.2.2, 7.2.2.1]
  atpD (EC580_010535): F-type H+/Na+-transporting ATPase subunit beta [K02112; EC 7.1.2.2, 7.2.2.1]
  atpG (EC580_000270): F0F1 ATP synthase subunit gamma [K02115]
  waaF (EC580_014100): lipopolysaccharide heptosyltransferase II [K02843; EC 2.4.99.24]
  EC580_009630: PBP1A family penicillin-binding protein [K05366; EC 2.4.99.28, 3.4.16.4]
  mrdA (EC580_002445): penicillin-binding protein 2 [K05515; EC 3.4.16.4]
  mrdA (EC580_004120): penicillin-binding protein 2 [K05515; EC 3.4.16.4]

[Modules complete in this genome]
  Valine/isoleucine biosynthesis, pyruvate => valine / 2-oxobutanoate => isoleucine (M00019)
  Shikimate pathway, phosphoenolpyruvate + erythrose-4P => chorismate (M00022)
  Tryptophan biosynthesis, chorismate => tryptophan (M00023)
  Histidine biosynthesis, PRPP => histidine (M00026)
  De novo purine biosynthesis, PRPP + glutamine => IMP (M00048)
  Adenine ribonucleotide biosynthesis, IMP => ADP,ATP (M00049)
  CMP-KDO biosynthesis, ribulose-5P => CMP-KDO (M00063)
  NADH:quinone oxidoreductase, prokaryotes (M00144)
  Citrate cycle, first carbon oxidation, oxaloacetate => 2-oxoglutarate (M00010)
  Glycolysis, core module involving three-carbon compounds (M00002)
  Pentose phosphate pathway, oxidative phase, glucose-6P => ribulose-5P (M00006)
  Glutathione biosynthesis, glutamate => glutathione (M00118)
  Pentose phosphate pathway, non-oxidative phase, fructose-6P => ribose-5P (M00007)
  Coenzyme A biosynthesis, pantothenate => CoA (M00120)
  Heme biosynthesis, plants and bacteria, glutamate => heme (M00121)
  Biotin biosynthesis, pimeloyl-ACP/CoA => biotin (M00123)
  UDP-Glc biosynthesis, Glc => UDP-Glc (M00549)
  Assimilatory nitrate reduction, nitrate => ammonia (M00531)
  Sulfur oxidation, SOX system, thiosulfate => sulfate (M00595)
  Isoleucine biosynthesis, threonine => 2-oxobutanoate => isoleucine (M00570)
  Pimeloyl-ACP biosynthesis, BioC-BioH pathway, malonyl-ACP => pimeloyl-ACP (M00572)
  F-type ATPase, prokaryotes and chloroplasts (M00157)
  Leucine biosynthesis, 2-oxoisovalerate => 2-oxoisocaproate (M00432)
  Fatty acid biosynthesis, elongation (M00083)
  Phosphatidylcholine (PC) biosynthesis, PE => PC (M00091)
  dTDP-L-Rha biosynthesis, Glc-1P => dTDP-L-Rha (M00793)
  Glycogen biosynthesis, glucose-1P => glycogen/starch (M00854)
  Lipoic acid biosynthesis, plants and bacteria, octanoyl-ACP => dihydrolipoyl-E2/H (M00881)
  Pyrimidine deoxyribonucleotide biosynthesis, UDP => dTTP (M00938)
  UDP-GlcNAc biosynthesis, prokaryotes, Fru-6P => UDP-GlcNAc (M00909)
  UDP-MurNAc biosynthesis, Fru-6P => UDP-MurNAc (M00995)
  GDP-D-Rha biosynthesis, GDP-Man => GDP-D-Rha (M01018)
